One subsystem of GCF_020709235.1 (pascalaldo/bigg_models_data), a genome-scale metabolic model of an organism or community that the file does not name: 12 reactions and 25 genes.
The model file names no subsystems; reactions are grouped by the subsystem or pathway that their identifiers have in BiGG, VMH, KEGG or MetaCyc, so a group may be only a fragment of its pathway.

reaction | equation | compartment | EC | gene rule | PMID
Acetaldehyde dehydrogenase (acetylating) | Acetaldehyde + CoA + NAD+ <-> Acetyl-CoA + H+ + NADH | cytosol | 1.2.1.10 | CLOINNGCF_020709235_17965 | -
Phosphotransacetylase | Acetyl-CoA + Phosphate <-> Acetyl phosphate + CoA | cytosol | 2.3.1.8 | CLOINNGCF_020709235_18495 | -
Acetate kinase | Acetate + ATP <-> Acetyl phosphate + ADP | cytosol | 2.7.2.1, 2.7.2.15 | CLOINNGCF_020709235_04920 | -
Alcohol dehydrogenase  reverse rxn  acetaldehyde   ethanol | Acetaldehyde + H+ + NADH <-> Ethanol + NAD+ | cytosol | 1.1.1.1, 1.1.1.71 | CLOINNGCF_020709235_17965 | -
Lactate racemase | L-Lactate <-> D-Lactate | cytosol | 5.1.2.1 | CLOINNGCF_020709235_01785 | -
D-lactate dehydrogenase | D-Lactate + NAD+ <-> H+ + NADH + Pyruvate | cytosol | 1.1.1.28 | CLOINNGCF_020709235_00930 or CLOINNGCF_020709235_09950 | -
Pyruvate formate lyase | CoA + Pyruvate -> Acetyl-CoA + Formate | cytosol | 2.3.1.54 | CLOINNGCF_020709235_10530 or CLOINNGCF_020709235_17395 or CLOINNGCF_020709235_17400 or (CLOINNGCF_020709235_03265 and CLOINNGCF_020709235_15810) or (CLOINNGCF_020709235_06700 and CLOINNGCF_020709235_10525) or (CLOINNGCF_020709235_10525 and CLOINNGCF_020709235_15805) or (CLOINNGCF_020709235_10750 and CLOINNGCF_020709235_10755) | -
Sodium transport out via ABC system | ATP [cytosol] + H2O [cytosol] + Sodium [cytosol] -> ADP [cytosol] + H+ [cytosol] + Sodium [extracellular space] + Phosphate [cytosol] | several | 3.6.3.15, 3.6.3.7 | CLOINNGCF_020709235_16985 or (CLOINNGCF_020709235_10645 and CLOINNGCF_020709235_10650 and CLOINNGCF_020709235_10655) | -
Oxaloacetate decarboxylase | H+ + Oxaloacetate -> CO2 + Pyruvate | cytosol | 1.1.1.38, 1.1.1.40, 4.1.1.3 | CLOINNGCF_020709235_19630 | -
PANO | H2O + Methylglyoxal + NAD+ -> 2 H+ + NADH + Pyruvate | cytosol | - | CLOINNGCF_020709235_05490 | -
MLG | Reduced glutathione + H+ + Methylglyoxal -> S-lactoyl-glutathione | cytosol | - | CLOINNGCF_020709235_07935 or CLOINNGCF_020709235_11895 | -
SLGH | H2O + S-lactoyl-glutathione -> Reduced glutathione + 2 H+ + D-Lactate | cytosol | - | CLOINNGCF_020709235_00140 | -

Subsystem: Pyruvate metabolism